One subsystem of BF_LR_Cellulose (itsamit/BovineGut), a genome-scale metabolic model of an organism or community that the file does not name: 23 reactions and 43 genes.
The model file names no subsystems; reactions are grouped by the subsystem or pathway that their identifiers have in BiGG, VMH, KEGG or MetaCyc, so a group may be only a fragment of its pathway.

- Maltose + H2O → 2 D-Glucose in the c0bf. maltose glucohydrolase (EC 3.2.1.20), encoded by fig|6666666.1032887.peg.1682 or fig|6666666.1032887.peg.2150 or fig|6666666.1032887.peg.1813.
- Maltotetraose + Maltose ⇌ Maltopentaose + D-Glucose in the c0bf. Amylomaltase (maltotetraose) (EC 2.4.1.25, 2.4.1.8, 3.2.1.20), encoded by fig|6666666.1032887.peg.3959 or fig|6666666.1032887.peg.3877.
- D-Glucoside + H2O ⇌ ROH + D-Glucose in the c0bf. D-Glucoside glucohydrolase (EC 3.2.1.21), encoded by fig|6666666.1032887.peg.3240.
- Maltose + Maltopentaose ⇌ Maltohexaose + D-Glucose in the c0bf. Amylomaltase (maltopentaose) (EC 2.4.1.25, 2.4.1.8, 3.2.1.20), encoded by fig|6666666.1032887.peg.3877 or fig|6666666.1032887.peg.3959.
- Maltose + Amylotriose ⇌ D-Glucose + Maltotetraose in the c0bf. Amylomaltase (maltotriose) (EC 2.4.1.25, 2.4.1.8, 3.2.1.20), encoded by fig|6666666.1032887.peg.3959 or fig|6666666.1032887.peg.3877.
- Starch + H2O ⇌ Amylose + D-Glucose in the c0bf. Dextrin 6-alpha-D-glucanohydrolase (EC 3.2.1.33), encoded by fig|6666666.1032887.peg.771 or fig|6666666.1032887.peg.3731 or fig|6666666.1032887.peg.3719 or fig|6666666.1032887.peg.3880 or fig|6666666.1032887.peg.770.
- Maltose ⇌ TRHL in the c0bf. Maltose alpha-D-glucosylmutase (EC 5.4.99.16), encoded by fig|6666666.1032887.peg.3033.
- CELB + H2O → 2 beta-D-Glucose in the c0bf. cellobiose glucohydrolase (EC 3.2.1.21), encoded by fig|6666666.1032887.peg.1048 or fig|6666666.1032887.peg.3613 or fig|6666666.1032887.peg.2885 or fig|6666666.1032887.peg.1974 or fig|6666666.1032887.peg.675 or fig|6666666.1032887.peg.2996 or fig|6666666.1032887.peg.747 or fig|6666666.1032887.peg.798 or fig|6666666.1032887.peg.3611 or fig|6666666.1032887.peg.3612 or fig|6666666.1032887.peg.673 or fig|6666666.1032887.peg.3264 or fig|6666666.1032887.peg.674 or fig|6666666.1032887.peg.3240.
- beta-D-Glucose 1-phosphate ⇌ beta-D-Glucose 6-phosphate in the c0bf. beta-D-Glucose 1-phosphate 1,6-phosphomutase (EC 5.4.2.6), encoded by fig|6666666.1032887.peg.650 or fig|6666666.1032887.peg.650.
- H2O + CELB → 2 D-Glucose in the c0bf. cellobiose glucohydrolase (EC 3.2.1.21, 3.2.1.74), encoded by fig|6666666.1032887.peg.1048 or fig|6666666.1032887.peg.2885 or fig|6666666.1032887.peg.3613 or fig|6666666.1032887.peg.1974 or fig|6666666.1032887.peg.675 or fig|6666666.1032887.peg.2996 or fig|6666666.1032887.peg.798 or fig|6666666.1032887.peg.747 or fig|6666666.1032887.peg.3612 or fig|6666666.1032887.peg.3611 or fig|6666666.1032887.peg.673 or fig|6666666.1032887.peg.3264 or fig|6666666.1032887.peg.674 or fig|6666666.1032887.peg.3240.
- Phosphate + Sucrose ⇌ D-Fructose + Glucose-1-phosphate in the c0bf. sucrose phosphate alpha D glucosyltransferase (EC 2.4.1.7), encoded by fig|6666666.1032887.peg.1906.
- Glucose-1-phosphate + ATP ⇌ ADPglucose + PPi in the c0bf. ATP alpha D glucose 1 phosphate adenylyltransferase (EC 2.7.7.27), encoded by (fig|6666666.1032887.peg.61) and (fig|6666666.1032887.peg.1408 or fig|6666666.1032887.peg.62 or fig|6666666.1032887.peg.1407).
- H+ + Glucose-1-phosphate + 1,3-Bisphospho-D-glycerate ⇌ 3-Phosphoglycerate + alpha-D-glucose-1,6-biphosphate in the c0bf. 3 phospho D glyceroyl phosphate alpha D glucose 1 phosphate 6 phosphotransferase (EC 2.7.1.106), encoded by fig|6666666.1032887.peg.1574 or fig|6666666.1032887.peg.3004 or fig|6666666.1032887.peg.3911.
- CTP + Glucose-1-phosphate ⇌ CDP-glucose + PPi in the c0bf. CTP alpha D glucose 1 phosphate cytidylyltransferase (EC 2.7.7.33), encoded by fig|6666666.1032887.peg.1853 or fig|6666666.1032887.peg.2915.
- Glucose-1-phosphate + ATP ⇌ ADPglucose + PPi in the c0lr. ATP alpha D glucose 1 phosphate adenylyltransferase (EC 2.7.7.27), encoded by (fig|6666666.1104740.peg.981) and (fig|6666666.1104740.peg.982).
- TRHL + Phosphate ⇌ beta-D-Glucose 1-phosphate + D-Glucose in the c0lr. alpha,alpha-Trehalose:orthophosphate beta-D-glucosyltransferase (EC 2.4.1.64), encoded by unknown gene and (fig|6666666.1104740.peg.332).
- Phosphate + Maltose ⇌ D-Glucose + beta-D-Glucose 1-phosphate in the c0lr. Maltose phosphate 1 beta D glucosyltransferase (EC 2.4.1.8), encoded by unknown gene and (fig|6666666.1104740.peg.332).
- Amylotriose + H2O ⇌ D-Glucose + Maltose in the c0lr. Maltodextrin glucosidase (maltotriose) (EC 2.4.1.8, 3.2.1.20), encoded by fig|6666666.1104740.peg.168.
- Maltose + H2O → 2 D-Glucose in the c0lr. maltose glucohydrolase (EC 3.2.1.20), encoded by fig|6666666.1104740.peg.168.
- beta-D-Glucose 1-phosphate ⇌ beta-D-Glucose 6-phosphate in the c0lr. beta-D-Glucose 1-phosphate 1,6-phosphomutase (EC 5.4.2.6), encoded by fig|6666666.1104740.peg.331 or fig|6666666.1104740.peg.331.
- CELB + H2O → 2 beta-D-Glucose in the c0lr. cellobiose glucohydrolase (EC 3.2.1.21), encoded by fig|6666666.1104740.peg.377.
- H+ + Glucose-1-phosphate + 1,3-Bisphospho-D-glycerate ⇌ alpha-D-glucose-1,6-biphosphate + 3-Phosphoglycerate in the c0lr. 3 phospho D glyceroyl phosphate alpha D glucose 1 phosphate 6 phosphotransferase (EC 2.7.1.106), encoded by fig|6666666.1104740.peg.810.
- H2O + CELB → 2 D-Glucose in the c0lr. cellobiose glucohydrolase (EC 3.2.1.21, 3.2.1.74), encoded by fig|6666666.1104740.peg.377.

Genes: fig|6666666.1032887.peg.1682, fig|6666666.1032887.peg.2150, fig|6666666.1032887.peg.1813, fig|6666666.1032887.peg.3959, fig|6666666.1032887.peg.3877, fig|6666666.1032887.peg.3033, fig|6666666.1032887.peg.61, fig|6666666.1032887.peg.1408, fig|6666666.1032887.peg.62, fig|6666666.1032887.peg.1407, fig|6666666.1032887.peg.3240, fig|6666666.1032887.peg.1048, fig|6666666.1032887.peg.3613, fig|6666666.1032887.peg.2885, fig|6666666.1032887.peg.1974, fig|6666666.1032887.peg.675, fig|6666666.1032887.peg.2996, fig|6666666.1032887.peg.747, fig|6666666.1032887.peg.798, fig|6666666.1032887.peg.3611, fig|6666666.1032887.peg.3612, fig|6666666.1032887.peg.673, fig|6666666.1032887.peg.3264, fig|6666666.1032887.peg.674, fig|6666666.1032887.peg.1574, fig|6666666.1032887.peg.3004, fig|6666666.1032887.peg.3911, fig|6666666.1032887.peg.650, fig|6666666.1032887.peg.1853, fig|6666666.1032887.peg.2915, fig|6666666.1032887.peg.771, fig|6666666.1032887.peg.3731, fig|6666666.1032887.peg.3719, fig|6666666.1032887.peg.3880, fig|6666666.1032887.peg.770, fig|6666666.1032887.peg.1906, fig|6666666.1104740.peg.168, fig|6666666.1104740.peg.981, fig|6666666.1104740.peg.982, fig|6666666.1104740.peg.332, fig|6666666.1104740.peg.377, fig|6666666.1104740.peg.810, fig|6666666.1104740.peg.331

Subsystem: Starch and sucrose metabolism